Results_151012_ethanol_0.25_iMM904_NADcorrected_1127_FTHFLm_YPEtoh (tlawrence3/Tasmanian-Devil), a genome-scale metabolic model of Saccharomyces cerevisiae S288C: subsystems with one or two reactions
The model file names no subsystems; reactions are grouped by the subsystem or pathway that their identifiers have in BiGG, VMH, KEGG or MetaCyc, so a group may be only a fragment of its pathway.

Starch and sucrose metabolism
- 1 3 beta D Glucan + H2O -> D_Glucose in the cytosol. Endo 1 3 beta glucan glucohydrase, encoded by BGL2.

Propanoate metabolism
- 2_Hydroxybutyrate + Nicotinamide adenine dinucleotide <-> 2_Oxobutanoate + H + Nicotinamide adenine dinucleotide reduced in the cytosol. 2 HydroxybutyrateNAD oxidoreductase (EC 1.1.1.27), no gene assigned.

Transport of unknown mechanism
- 4_Aminobenzoate [cytosol] <-> 4_Aminobenzoate [extracellular space]. 4 Aminobenzoate mitochondrial transport via diffusion, no gene assigned.

Lysine metabolism
- 2_Oxoadipate + L_Glutamate <-> L 2 Aminoadipate + 2_Oxoglutarate in the cytosol. 2 aminoadipate transaminase (EC 2.6.1.39), no gene assigned.

Aminosugars metabolism
- Acetyl_CoA + D Glucosamine 6 phosphate <-> N Acetyl D glucosamine 6 phosphate + Coenzyme_A + H in the cytosol. N acetylglucosamine 6 phosphate synthase (EC 2.3.1.4), encoded by GNA1.
- N Acetyl D glucosamine 6 phosphate <-> N Acetyl D glucosamine 1 phosphate in the cytosol. Phosphoacetylglucosamine mutase (EC 5.4.2.3), encoded by PCM1.

Pantothenate and CoA biosynthesis
- Coenzyme_A + H2O -> 2 H + Pantetheine 4 phosphate + Adenosine 3 5 bisphosphate in the mitochondrion. Acyl carrier protein synthase  mitochondrial (EC 3, 3.6.1.-), encoded by PPT2.

Purine metabolism
- AMP + ATP <-> 2 ADP in the mitochondrion. Adenylate kinase  mitochondrial (EC 2.7.4.3), encoded by ADK2.
- ATP + IDP <-> ADP + ITP in the cytosol. Nucleoside diphosphate kinase  ATPIDP (EC 2.7.4.6), encoded by YNK1.

Urea cycle/amino group metabolism
- N Acetyl L glutamyl 5 phosphate + H + Nicotinamide adenine dinucleotide phosphate reduced -> N Acetyl L glutamate 5 semialdehyde + Nicotinamide adenine dinucleotide phosphate + Phosphate in the mitochondrion. N acetyl g glutamyl phosphate reductase  irreversible  mitochondrial (EC 1.2.1.38), encoded by ARG56.
- L_Arginine + H2O -> Ornithine + Urea in the cytosol. Arginase (EC 3.5.3.1), encoded by CAR1.

Nitrogen metabolism
- ATP + Bicarbonate + Urea <-> ADP + Allophanate + H + Phosphate in the cytosol. Urea carboxylase (EC 6.3.4.6), encoded by DUR12.
- Allophanate + H2O + 3 H -> 2 CO2 + 2 Ammonium in the cytosol. Allophanate hydrolase (EC 3.5.1.54), encoded by DUR12.

Asparagine metabolism
- L_Asparagine + H2O -> L_Aspartate + Ammonium in the extracellular space. L asparaginase  extracellular (EC 3.5.1.1, 3.5.1.38, 3.5.5.4), encoded by ASP3-4 or ASP3-3 or ASP3-2 or ASP3-1.

Glycine, serine, alanine, and threonine metabolism
- L_Aspartate + ATP -> 4 Phospho L aspartate + ADP in the cytosol. R_ASPKi, encoded by HOM3.

Biomass and maintenance functions
- ATP + H2O -> ADP + H + Phosphate in the cytosol. ATP maintenance requirement (EC 3.6.1.15, 3.6.1.3, 3.6.1.5), no gene assigned.

Butanoate metabolism
- R R 2 3 Butanediol + Nicotinamide adenine dinucleotide <-> R Acetoin + H + Nicotinamide adenine dinucleotide reduced in the cytosol. R R  butanediol dehydrogenase (EC 1.1.1.4), encoded by BDH1.
- CO2 + H2O <-> H + Bicarbonate in the cytosol. HCO3 equilibration reaction (EC 4.2.1.1), no gene assigned.

Steroid biosynthesis
- Ergosta 5 7 22 24 28 tetraen 3beta ol + H + Nicotinamide adenine dinucleotide phosphate reduced -> Ergosterol + Nicotinamide adenine dinucleotide phosphate in the endoplasmic reticulum. C s24 sterol reductase  endoplamic reticular (EC 1.3.1.71), encoded by ERG4.

Carnitine shuttle
- Acetyl_CoA + L_Carnitine <-> O_Acetylcarnitine + Coenzyme_A in the cytosol. Carnitine O acetyltransferase (EC 2.3.1.7), encoded by YAT1 or YAT2.

Nucleotide Metabolism
- ATP + Ammonium + UTP -> ADP + CTP + 2 H + Phosphate in the cytosol. CTP synthase  NH3 (EC 6.3.4.2), encoded by URA7 or URA8.

Pyrimidine metabolism
- dCMP + H2O + H <-> dUMP + Ammonium in the cytosol. DCMP deaminase (EC 3.5.4.12), encoded by DCD1.

Fatty acid biosynthesis
- H + Nicotinamide adenine dinucleotide phosphate reduced + O2 + Octadecenoyl CoA n C181CoA -> 2 H2O + Nicotinamide adenine dinucleotide phosphate + Octadecynoyl CoA n C182CoA in the cytosol. Oleoyl CoA desaturase  n C181CoA   n C182CoA, no gene assigned.

Glycoprotein Metabolism
- Dolichol_phosphate [cytosol] + GDP D mannose [cytosol] -> Dolichyl phosphate D mannose [endoplasmic reticulum] + GDP [cytosol]. Dolichyl phosphate D mannosyltransferase, encoded by DPM1.
- Dolichyl phosphate D mannose -> Dolichol_phosphate + H + Mannan in the endoplasmic reticulum. Dolichyl phosphate mannose  protein mannosyltransferase  endoplasmic reticular, encoded by (PMT1 and PMT2) or PMT3 or PMT4 or PMT5 or PMT6.

Methane metabolism
- Formate + Nicotinamide adenine dinucleotide -> CO2 + Nicotinamide adenine dinucleotide reduced in the cytosol. Formate dehydrogenase (EC 1.2.1.2), encoded by FDH1 or FDH2 or YPL276W.

Proline Metabolism
- L Glutamate 5 semialdehyde <-> 1 Pyrroline 5 carboxylate + H2O + H in the mitochondrion. L glutamate 5 semialdehyde dehydratase  reversible  mitochondrial, no gene assigned.
- L Glutamate 5 semialdehyde + H2O + Nicotinamide adenine dinucleotide phosphate -> L_Glutamate + 2 H + Nicotinamide adenine dinucleotide phosphate reduced in the mitochondrion. D1 pyrroline 5 carboxylate dehydrogenase  mitochondrial (EC 1.5.1.12), encoded by PUT2.

Galactose metabolism
- D Glucose 1 phosphate + H + UTP <-> Diphosphate + UDPglucose in the cytosol. R_GALU, encoded by UGP1 or YHL012W.

Cell Envelope Biosynthesis
- D Fructose 6 phosphate + L_Glutamine -> D Glucosamine 6 phosphate + L_Glutamate in the cytosol. Glutamine-fructose-6-phosphate transaminase (EC 2.6.1.16), encoded by YMR085W or GFA1 or YMR084W.
- H2O + 1D myo Inositol 1 phosphate -> myo_Inositol + Phosphate in the cytosol. Myo-inositol 1-phosphatase (EC 3.1.3.25), encoded by INM1.

Terpenoid backbone biosynthesis
- Geranylgeranyl_diphosphate + Isopentenyl_diphosphate -> all trans Pentaprenyl diphosphate + Diphosphate in the cytosol. Geranylgeranyltranstransferase (EC 2.5.1.81), no gene assigned.

--
- CO2 + H2O <-> H + Bicarbonate in the nucleus. HCO3 equilibrium reaction  nuclear (EC 4.2.1.1), no gene assigned.

Inositol phosphate metabolism
- D Glucose 6 phosphate -> 1D myo Inositol 1 phosphate in the cytosol. Myo Inositol 1 phosphate synthase (EC 5.5.1.4), encoded by INO1.

NAD Biosynthesis
- ATP + Nicotinamide adenine dinucleotide -> ADP + H + Nicotinamide adenine dinucleotide phosphate in the mitochondrion. NAD kinase  mitochondrial (EC 2.7.1.23), encoded by YEF1 or UTR1 or POS5.
- H2O + Nicotinamide adenine dinucleotide phosphate -> Nicotinamide adenine dinucleotide + Phosphate in the mitochondrion. NADP phosphatase (EC 3.1.3.-, 3.1.3.1, 3.1.3.2), no gene assigned.

TCA cycle
- ATP + Bicarbonate + Pyruvate -> ADP + H + Oxaloacetate + Phosphate in the cytosol. Pyruvate carboxylase (EC 6.4.1.1), encoded by PYC1 or PYC2.

Phospholipid Metabolism
- H2O + 0.01 Phosphatidylcholine yeast specific -> Choline + H + 0.01 Phosphatidate yeast specific in the cytosol. Phospholipase D  yeast specific, encoded by SPO14.

Aromatic Compounds Degradation, Phenylacetyl CoA Catabolom
- H + Phenylpyruvate -> CO2 + Phenylacetaldehyde in the cytosol. Phenylpyruvate decarboxylase (EC 4.1.1.-, 4.1.1.43), encoded by PDC1 or PDC5 or PDC6 or ARO10.

Methionine and cysteine metabolism
- Acetyl_CoA + L_Serine -> O Acetyl L serine + Coenzyme_A in the cytosol. R_SERATi, no gene assigned.